Phosphatidylethanolamine Biosynthesis PE(18:4(6Z,9Z,12Z,15Z)/20:3(8Z,11Z,14Z)) (SMP0071554, PW072570)

Organism: Mus musculus
Category: Metabolite Pathway / Metabolic
Propagated by homology from PW016262

Reactions
1. L-Serine + PC(18:4(6Z,9Z,12Z,15Z)/20:3(8Z,11Z,14Z)) => PS(18:4(6Z,9Z,12Z,15Z)/20:3(8Z,11Z,14Z)) + Choline; catalyst: Phosphatidylserine synthase 1 (Ptdss1); EC 2.7.8.-
2. Transport: PS(18:4(6Z,9Z,12Z,15Z)/20:3(8Z,11Z,14Z)) [Endoplasmic Reticulum Membrane] => PS(18:4(6Z,9Z,12Z,15Z)/20:3(8Z,11Z,14Z)) [Mitochondrial Inner Membrane]
3. PS(18:4(6Z,9Z,12Z,15Z)/20:3(8Z,11Z,14Z)) => PE(18:4(6Z,9Z,12Z,15Z)/20:3(8Z,11Z,14Z)) + Carbon dioxide; catalyst: Phosphatidylserine decarboxylase proenzyme, mitochondrial (Pisd)
4. Transport: PE(18:4(6Z,9Z,12Z,15Z)/20:3(8Z,11Z,14Z)) [Endoplasmic Reticulum Membrane] => PE(18:4(6Z,9Z,12Z,15Z)/20:3(8Z,11Z,14Z)) [Mitochondrial Inner Membrane]
5. Ethanolamine + Adenosine triphosphate => Adenosine diphosphate + Hydrogen Ion + O-Phosphoethanolamine; catalyst: Choline kinase alpha (Chka); EC 2.7.1.82
6. Cytidine triphosphate + O-Phosphoethanolamine => CDP-Ethanolamine + Pyrophosphate; catalyst: Ethanolamine-phosphate cytidylyltransferase (Pcyt2); EC 2.7.7.14
7. CDP-Ethanolamine + DG(18:4(6Z,9Z,12Z,15Z)/20:3(8Z,11Z,14Z)/0:0) => Cytidine monophosphate + PE(18:4(6Z,9Z,12Z,15Z)/20:3(8Z,11Z,14Z)); catalyst: Choline/ethanolaminephosphotransferase 1 (Cept1)

Linked pathways
Phosphatidylcholine Biosynthesis via PC(18:4(6Z,9Z,12Z,15Z)/20:3(8Z,11Z,14Z))

Proteins
Phosphatidylserine synthase 1 (Ptdss1, Q99LH2); Ethanolamine-phosphate cytidylyltransferase (Pcyt2, Q922E4); Choline kinase alpha (Chka, O54804); Choline/ethanolaminephosphotransferase 1 (Cept1, Q8BGS7); Phosphatidylserine decarboxylase proenzyme, mitochondrial (Pisd, Q8BSF4)

Metabolites
Adenosine diphosphate; Adenosine triphosphate; CDP-Ethanolamine; Carbon dioxide; Choline; Cytidine monophosphate; Cytidine triphosphate; DG(18:4(6Z,9Z,12Z,15Z)/20:3(8Z,11Z,14Z)/0:0); Ethanolamine; Hydrogen Ion; L-Serine; O-Phosphoethanolamine; PC(18:4(6Z,9Z,12Z,15Z)/20:3(8Z,11Z,14Z)); PE(18:4(6Z,9Z,12Z,15Z)/20:3(8Z,11Z,14Z)); PS(18:4(6Z,9Z,12Z,15Z)/20:3(8Z,11Z,14Z)); Pyrophosphate

Description
Phosphatidylethanolamines (PE) are a class of phospholipids that incorporate a phosphoric acid headgroup into a diacylglycerol backbone. They are the second most abundant phospholipid in eukaryotic cell membranes, and contrary to phosphatidylcholine, it is concentrated with phosphatidylserine in the cell membrane's inner leaflet. In the visualization, all enzymes that are dark green in colour are membrane-localized. The first pathway synthesizes phosphatidylethanolamine from ethanolamine via the Kennedy pathway. First, the cytosol-localized enzyme choline/ethanolamine kinase catalyzes the conversion of choline into phosphocholine. Second, choline-phosphate cytidylyltransferase, localized to the endoplasmic reticulum membrane, catalyzes the conversion of phosphocholine to CDP-choline. Last, choline/ethanolaminephosphotransferase catalyzes phosphatidylcholine biosynthesis from CDP-choline. It requires either magnesium or manganese ions as cofactors. Phosphatidylethanolamine is also synthesized from phosphatidylserine at the mitochondrial inner membrane by phosphatidylserine decarboxylase. Phosphatidylserine, itself, is synthesized using a base-exchange reaction with phosphatidylcholine. This reaction is catalyzed by phosphatidylserine synthase which is located in the endoplasmic reticulum membrane.

References
PMID 19468303, PMID 15489334, PMID 15161093, PMID 21183079, PMID 10432300, PMID 16141072, PMID 6862014